GCA_000742135.1 (dienerlab/2026_strain_course): p-cymene degradation to p-cumate
Organism: an organism or community that the file does not name
6 reactions and 17 genes.

1. Benzaldehyde:NAD+ oxidoreductase, EC 1.2.1.29
   H2O + NAD + Benzaldehyde <=> 2 H+ + NADH + Benzoate  (cytosol)
   Genes: KN046818_1_1071 or KN046818_1_1491 or KN046818_1_1497 or KN046818_1_1904 or KN046818_1_1952 or KN046818_1_2089 or KN046818_1_2340 or KN046818_1_2345 or KN046818_1_3190 or KN046818_1_389 or KN046818_1_706

2. Gentisate aldehyde:NAD+ oxidoreductase, EC 1.2.1.29
   H2O + NAD + Gentisate aldehyde <=> 2 H+ + NADH + Gentisate  (cytosol)
   Genes: KN046818_1_1071 or KN046818_1_1491 or KN046818_1_1497 or KN046818_1_1904 or KN046818_1_1952 or KN046818_1_2089 or KN046818_1_2340 or KN046818_1_2345 or KN046818_1_3190 or KN046818_1_389 or KN046818_1_706

3. 4-Hydroxyphenylacetaldehyde:NAD+ oxidoreductase, EC 1.2.1.5
   H2O + NAD + 4-Hydroxyphenylacetaldehyde <=> 2 H+ + NADH + 4-Hydroxyphenylacetate  (cytosol)
   Genes: KN046818_1_1071 or KN046818_1_1491 or KN046818_1_1497 or KN046818_1_1904 or KN046818_1_1952 or KN046818_1_2089 or KN046818_1_2340 or KN046818_1_2345 or KN046818_1_3190 or KN046818_1_389 or KN046818_1_706

4. 3,4-Dihydroxyphenylacetaldehyde:NAD+ oxidoreductase, EC 1.2.1.3
   H2O + NAD + Protocatechuatealdehyde <=> 2 H+ + NADH + Homoprotocatechuate  (cytosol)
   Genes: KN046818_1_1027 or KN046818_1_1071 or KN046818_1_1491 or KN046818_1_1497 or KN046818_1_1904 or KN046818_1_1952 or KN046818_1_2089 or KN046818_1_2340 or KN046818_1_2345 or KN046818_1_2583 or KN046818_1_3190 or KN046818_1_3591 or KN046818_1_374 or KN046818_1_389 or KN046818_1_706 or KN046818_1_84

5. p-Cumic alcohol:NAD+ oxidoreductase, EC 1.1.1.90
   NAD + p-Cumic alcohol <=> H+ + NADH + Cuminaldehyde  (cytosol)
   Genes: KN046818_1_2368

6. p-cumic aldehyde:NAD+ oxidoreductase, EC 1.2.1.29
   H2O + NAD + Cuminaldehyde <=> 2 H+ + NADH + p-Cumate  (cytosol)
   Genes: KN046818_1_1071 or KN046818_1_1491 or KN046818_1_1497 or KN046818_1_1904 or KN046818_1_1952 or KN046818_1_2089 or KN046818_1_2340 or KN046818_1_2345 or KN046818_1_3190 or KN046818_1_389 or KN046818_1_706